AGORA2 Ruminococcaceae nov ERR1022317: Urea cycle
Organism: Ruminococcaceae nov ERR1022317
5 reactions and 4 genes.

- Acetyl-CoA + L-glutamate -> N-acetyl-L-glutamate(2-) + CoA + H+ in the cytosol. N-acetylglutamate synthase (EC 2.3.1.1), encoded by ERR1022317.contigs.RAST.CDS.1334. MetaNetX MNXR30582.
- 2-acetamido-5-oxopentanoate + NADP+ + phosphate <-> N-acetyl-L-gamma-glutamyl phosphate(3-) + H+ + NADPH in the cytosol. N-acetyl-g-glutamyl-phosphate reductase (EC 1.2.1.38), encoded by ERR1022317.contigs.RAST.CDS.1333. MetaNetX MNXR571.
- L-Glutamate 5-semialdehyde -> 1-Pyrroline-5-carboxylate + H2O + H+ in the cytosol. L-Glutamate 5-Semialdehyde Dehydratase (Spontaneous), no gene assigned. Rhea 28237; KEGG R03314; MetaNetX MNXR99897.
- Carbamoyl phosphate + Ornithine <-> L-citrulline + H+ + phosphate in the cytosol. ornithine carbamoyltransferase (EC 2.1.3.3), encoded by ERR1022317.contigs.RAST.CDS.1337. MetaNetX MNXR51003.
- S-Adenosylmethioninamine + Putrescine -> 5-Methylthioadenosine + H+ + Spermidine in the cytosol. Spermidine Synthase (EC 2.5.1.16), encoded by ERR1022317.contigs.RAST.CDS.839. KEGG R01920; MetaNetX MNXR95860.